# Novobiocin biosynthesis - Xanthomonas citri pv. citri mf20
KEGG pathway xcf00401
Organism: Xanthomonas citri pv. citri mf20 (Prokaryotes > Bacteria > other Gammaproteobacteria > Xanthomonas)
Derived from the reference map by orthology, which does not show that the pathway is active here.
Class: Metabolism > Biosynthesis of other secondary metabolites

## Reactions
  L-Tyrosine <=> 3-(4-Hydroxyphenyl)pyruvate. L-Tyrosine + 2-Oxoglutarate <=> 3-(4-Hydroxyphenyl)pyruvate + L-Glutamate (R00734, EC 2.6.1.57, 2.6.1.9). Catalysed by histidinol-phosphate aminotransferase: J172_01977, J172_01771, J172_03598; aromatic-amino-acid transaminase: J172_00230.
  Prephenate => 3-(4-Hydroxyphenyl)pyruvate. Prephenate + NAD+ <=> 3-(4-Hydroxyphenyl)pyruvate + CO2 + NADH + H+ (R01728, EC 1.3.1.12). Catalysed by prephenate dehydrogenase: J172_01667.

## Compounds on the reference map, across all species
L-Tyrosine; L-Proline; Prephenate; 3-(4-Hydroxyphenyl)pyruvate; Coumermycin A1; Novobiocin; Clorobiocin; 3-Dimethylallyl-4-hydroxyphenylpyruvate; 3-Dimethylallyl-4-hydroxymandelic acid; 3-Dimethylallyl-4-hydroxybenzoate; 3-Dimethylallyl-4-hydroxybenzaldehyde; 3-Dimethylallyl-beta-hydroxy-L-tyrosyl-[pcp]; L-Tyrosyl-[pcp]; beta-Hydroxy-L-tyrosyl-[pcp]; beta-Keto-L-tyrosyl-[pcp]; 2-Hydroxy-beta-keto-L-tyrosyl-[pcp]; 3-Amino-4,7-dihydroxycoumarin; 3-Amino-4,7-dihydroxy-8-chlorocoumarin; L-Prolyl-[pcp]; Chlorobiocic acid; Novclobiocin 105; Novclobiocin 104; Novobiocic acid; Demethyldecarbamoylnovobiocin; Decarbamoylnovobiocin; 3-Methylpyrrole-2,4-dicarboxylic acid; Coumermic acid; Coumermycin D; dTDP-5-dimethyl-L-lyxose; Pyrrole-2-carbonyl-[pcp]; 8-Demethylnovobiocic acid; 5-[[(4,7-Dihydroxy-2-oxo-2H-1-benzopyran-3-yl)amino]carbonyl]-4-methyl-1H-pyrrole-3-carboxylate

## Related pathways
  Arginine and proline metabolism; Phenylalanine, tyrosine and tryptophan biosynthesis; Polyketide sugar unit biosynthesis
